One subsystem of SRR9275157.asm1 (Gibbons-Lab/2021_microbiome_course_data), a genome-scale metabolic model of an organism or community that the file does not name: 4 reactions and 5 genes.
The model file names no subsystems; reactions are grouped by the subsystem or pathway that their identifiers have in BiGG, VMH, KEGG or MetaCyc, so a group may be only a fragment of its pathway.

1. Selenate adenylyltransferase, EC 2.7.7.4
   ATP + H+ + Selenate -> Adenylylselenate + Diphosphate  (cytosol)
   Genes: k141_46_62 or (k141_46_60 and k141_46_61)
   MetaNetX MNXR104310

2. Adenylyl-selenate kinase, EC 2.7.1.25
   Adenylylselenate + ATP -> 3'-Phosphoadenylylselenate + ADP + H+  (cytosol)
   Genes: k141_46_62 or (k141_46_60 and k141_46_61)
   MetaNetX MNXR95491

3. O3-Acetyl-L-serine acetate-lyase (adding hydrogen sulfide), cytosol, EC 2.5.1.47
   O-Acetyl-L-serine + Selenide -> Acetate + Selenocysteine  (cytosol)
   Genes: k141_46_49
   KEGG R03601; MetaNetX MNXR95414

4. Selenocysteine lyase (nadph)
   Nicotinamide adenine dinucleotide phosphate - reduced + Selenocysteine -> L-Alanine + Nicotinamide adenine dinucleotide phosphate + Selenide  (cytosol)
   Genes: k141_128_45
   MetaNetX MNXR104313

Subsystem: Selenoamino acid metabolism